Citrate cycle (TCA cycle) in Prevotella dentalis DSM 3688
Subsystem of KBase model GCF_000242335.1, a genome-scale metabolic model of Prevotella dentalis DSM 3688. It holds 7 reactions and 5 genes.
The model file names no subsystems; reactions are grouped by the subsystem or pathway that their identifiers have in BiGG, VMH, KEGG or MetaCyc, so a group may be only a fragment of its pathway.

- NAD + L-Malate <=> NADH + Oxaloacetate + H+ in the cytosol. (S)-malate:NAD+ oxidoreductase (EC 1.1.1.299, 1.1.1.37), encoded by PREDE_RS01000.
- H2O + Acetyl-CoA + Oxaloacetate => CoA + H+ + Citrate in the cytosol. acetyl-CoA:oxaloacetate C-acetyltransferase (thioester-hydrolysing) (EC 2.3.3.1, 2.3.3.16, 2.3.3.3), encoded by PREDE_RS11070.
- Citrate <=> H2O + cis-Aconitate in the cytosol. citrate hydro-lyase (cis-aconitate-forming) (EC 4.2.1.3, 4.2.1.4), encoded by PREDE_RS11065.
- Isocitrate <=> H2O + cis-Aconitate in the cytosol. isocitrate hydro-lyase (cis-aconitate-forming) (EC 4.2.1.3), encoded by PREDE_RS11065.
- L-Malate <=> H2O + Fumarate in the cytosol. (S)-malate hydro-lyase (fumarate-forming) (EC 4.2.1.2), encoded by PREDE_RS07550.
- NADP + Isocitrate <=> NADPH + H+ + Oxalosuccinate in the cytosol. Isocitrate:NADP+ oxidoreductase (decarboxylating) (EC 1.1.1.42), encoded by PREDE_RS05485.
- H+ + Oxalosuccinate => CO2 + 2-Oxoglutarate in the cytosol. oxalosuccinate carboxy-lyase (2-oxoglutarate-forming) (EC 1.1.1.42, 4.1.1.-), encoded by PREDE_RS05485.

Genes: PREDE_RS05485, PREDE_RS01000, PREDE_RS07550, PREDE_RS11065, PREDE_RS11070